# Biosynthesis of secondary metabolites - Vibrio kanaloae (part 2 of 3)
KEGG pathway vka01110
Organism: Vibrio kanaloae (Prokaryotes > Bacteria > other Gammaproteobacteria > Vibrio)
Derived from the reference map by orthology, which does not show that the pathway is active here.

Aerobactin biosynthesis, lysine => aerobactin (module M00918, complete in this genome)
Step 3: N6-Acetyl-N6-hydroxy-L-lysine + Citrate <=> N2-Citryl-N6-acetyl-N6-hydroxy-L-lysine. Citrate + N6-Acetyl-N6-hydroxy-L-lysine + ATP <=> N2-Citryl-N6-acetyl-N6-hydroxy-L-lysine + AMP + Diphosphate (R10090, EC 6.3.2.38). Catalysed by N2-citryl-N6-acetyl-N6-hydroxylysine synthase: BTD91_15900.
Step 4: N2-Citryl-N6-acetyl-N6-hydroxy-L-lysine <=> Aerobactin. N2-Citryl-N6-acetyl-N6-hydroxy-L-lysine + N6-Acetyl-N6-hydroxy-L-lysine + ATP <=> Aerobactin + AMP + Diphosphate (R10091, EC 6.3.2.39). Catalysed by aerobactin synthase: BTD91_15890.

Phenylalanine biosynthesis, chorismate => phenylpyruvate => phenylalanine (module M00024, complete in this genome)
Step 1: Chorismate <=> Prephenate (R01715, EC 5.4.99.5). Catalysed by chorismate mutase / prephenate dehydratase: pheA (BTD91_03555); chorismate mutase / prephenate dehydrogenase: tyrA (BTD91_03595).
Step 2: Prephenate <=> Phenylpyruvate. Prephenate <=> Phenylpyruvate + H2O + CO2 (R01373, EC 4.2.1.51). Catalysed by chorismate mutase / prephenate dehydratase: pheA.
Step 3: Phenylpyruvate <=> L-Phenylalanine. L-Phenylalanine + 2-Oxoglutarate <=> Phenylpyruvate + L-Glutamate (R00694, EC 2.6.1.1, 2.6.1.57, 2.6.1.9). Catalysed by aspartate aminotransferase: BTD91_20065; histidinol-phosphate aminotransferase: hisC, BTD91_11635; aromatic-amino-acid transaminase: BTD91_12440.

Cysteine biosynthesis, serine => cysteine (module M00021, complete in this genome)
Step 1: L-Serine <=> O-Acetyl-L-serine. L-Serine + Acetyl-CoA <=> O-Acetyl-L-serine + CoA (R00586, EC 2.3.1.30). Catalysed by serine O-acetyltransferase: cysE (BTD91_05480).
Step 2: O-Acetyl-L-serine + Hydrogen sulfide <=> L-Cysteine. O-Acetyl-L-serine + Hydrogen sulfide <=> L-Cysteine + Acetate (R00897, EC 2.5.1.47). Catalysed by cysteine synthase: cysK (BTD91_02495).

C5 isoprenoid biosynthesis, non-mevalonate pathway (module M00096, partly present)
Step 1: D-Glyceraldehyde 3-phosphate + Pyruvate <=> 1-Deoxy-D-xylulose 5-phosphate. Pyruvate + D-Glyceraldehyde 3-phosphate <=> 1-Deoxy-D-xylulose 5-phosphate + CO2 (R05636, EC 2.2.1.7). Catalysed by 1-deoxy-D-xylulose-5-phosphate synthase: dxs (BTD91_03040).
Step 2: 1-Deoxy-D-xylulose 5-phosphate <=> 2-C-Methyl-D-erythritol 4-phosphate. 2-C-Methyl-D-erythritol 4-phosphate + NADP+ <=> 1-Deoxy-D-xylulose 5-phosphate + NADPH + H+ (R05688, EC 1.1.1.267). Catalysed by 1-deoxy-D-xylulose-5-phosphate reductoisomerase: ispC (BTD91_02780).
Step 3: 2-C-Methyl-D-erythritol 4-phosphate <=> 4-(Cytidine 5'-diphospho)-2-C-methyl-D-erythritol. 2-C-Methyl-D-erythritol 4-phosphate + CTP <=> 4-(Cytidine 5'-diphospho)-2-C-methyl-D-erythritol + Diphosphate (R05633, EC 2.7.7.60). Catalysed by 2-C-methyl-D-erythritol 4-phosphate cytidylyltransferase: ispD (BTD91_08775).
Step 4: 4-(Cytidine 5'-diphospho)-2-C-methyl-D-erythritol <=> 2-Phospho-4-(cytidine 5'-diphospho)-2-C-methyl-D-erythritol. 4-(Cytidine 5'-diphospho)-2-C-methyl-D-erythritol + ATP <=> 2-Phospho-4-(cytidine 5'-diphospho)-2-C-methyl-D-erythritol + ADP (R05634, EC 2.7.1.148). Catalysed by 4-diphosphocytidyl-2-C-methyl-D-erythritol kinase: ispE (BTD91_10235).
Step 5: 2-Phospho-4-(cytidine 5'-diphospho)-2-C-methyl-D-erythritol <=> 2-C-Methyl-D-erythritol 2,4-cyclodiphosphate. 2-Phospho-4-(cytidine 5'-diphospho)-2-C-methyl-D-erythritol <=> 2-C-Methyl-D-erythritol 2,4-cyclodiphosphate + CMP (R05637, EC 4.6.1.12). Catalysed by 2-C-methyl-D-erythritol 2,4-cyclodiphosphate synthase: ispF (BTD91_08780).
Step 6: 2-C-Methyl-D-erythritol 2,4-cyclodiphosphate <=> 1-Hydroxy-2-methyl-2-butenyl 4-diphosphate. 2-C-Methyl-D-erythritol 2,4-cyclodiphosphate + 2 Reduced ferredoxin <=> 1-Hydroxy-2-methyl-2-butenyl 4-diphosphate + H2O + 2 Oxidized ferredoxin (R08689, EC 1.17.7.1). Catalysed by (E)-4-hydroxy-3-methylbut-2-enyl-diphosphate synthase: ispG (BTD91_03300). Alternatively: 1-Hydroxy-2-methyl-2-butenyl 4-diphosphate + H2O + Oxidized flavodoxin <=> 2-C-Methyl-D-erythritol 2,4-cyclodiphosphate + Reduced flavodoxin (R10859, EC 1.17.7.3). Catalysed by (E)-4-hydroxy-3-methylbut-2-enyl-diphosphate synthase: ispG.
Step 7: 1-Hydroxy-2-methyl-2-butenyl 4-diphosphate <=> Isopentenyl diphosphate. 1-Hydroxy-2-methyl-2-butenyl 4-diphosphate + 2 Reduced ferredoxin + 2 H+ <=> Isopentenyl diphosphate + 2 Oxidized ferredoxin + H2O (R05884, EC 1.17.7.4). Catalysed by 4-hydroxy-3-methylbut-2-en-1-yl diphosphate reductase: ispH (BTD91_03655).
Step 8: Isopentenyl diphosphate <=> Dimethylallyl diphosphate. Reaction R01123. No gene is listed for this step.

Lysine biosynthesis, DAP aminotransferase pathway, aspartate => lysine (module M00527, partly present)
Step 1: L-Aspartate <=> 4-Phospho-L-aspartate. Reaction R00480 (lysC, BTD91_08920, BTD91_17655, thrA, BTD91_07530), as in step 1 of module M00018.
Step 2: 4-Phospho-L-aspartate <=> L-Aspartate 4-semialdehyde. Reaction R02291 (asd, BTD91_02005), as in step 2 of module M00018.
Step 3: L-Aspartate 4-semialdehyde <=> (2S,4S)-4-Hydroxy-2,3,4,5-tetrahydrodipicolinate. L-Aspartate 4-semialdehyde + Pyruvate <=> (2S,4S)-4-Hydroxy-2,3,4,5-tetrahydrodipicolinate + H2O (R10147, EC 4.3.3.7). Catalysed by 4-hydroxy-tetrahydrodipicolinate synthase: dapA (BTD91_02590).
Step 4: (2S,4S)-4-Hydroxy-2,3,4,5-tetrahydrodipicolinate <=> 2,3,4,5-Tetrahydrodipicolinate. 2,3,4,5-Tetrahydrodipicolinate + NAD+ + H2O <=> (2S,4S)-4-Hydroxy-2,3,4,5-tetrahydrodipicolinate + NADH + H+ (R04198, EC 1.17.1.8). Catalysed by 4-hydroxy-tetrahydrodipicolinate reductase: dapB (BTD91_04045). Alternatively: 2,3,4,5-Tetrahydrodipicolinate + NADP+ + H2O <=> (2S,4S)-4-Hydroxy-2,3,4,5-tetrahydrodipicolinate + NADPH + H+ (R04199, EC 1.17.1.8). Catalysed by 4-hydroxy-tetrahydrodipicolinate reductase: dapB.
Step 5: 2,3,4,5-Tetrahydrodipicolinate <=> LL-2,6-Diaminoheptanedioate. Reaction R07613. No gene is listed for this step.
Step 6: LL-2,6-Diaminoheptanedioate <=> meso-2,6-Diaminoheptanedioate (R02735, EC 5.1.1.7). Catalysed by diaminopimelate epimerase: dapF (BTD91_06815).
Step 7: meso-2,6-Diaminoheptanedioate <=> L-Lysine. meso-2,6-Diaminoheptanedioate <=> L-Lysine + CO2 (R00451, EC 4.1.1.20). Catalysed by diaminopimelate decarboxylase: lysA (BTD91_06810).

Photorespiration (module M00532, partly present)
Step 1: D-Ribulose 1,5-bisphosphate <=> 2-Phosphoglycolate + 3-Phospho-D-glycerate. Reaction R03140. No gene is listed for this step.
Step 2: 2-Phosphoglycolate <=> Glycolate. 2-Phosphoglycolate + H2O <=> Glycolate + Orthophosphate (R01334, EC 3.1.3.18). Catalysed by phosphoglycolate phosphatase: BTD91_07655.
Step 3: Glycolate + Oxygen <=> Glyoxylate + Hydrogen peroxide. Reaction R00475. No gene is listed for this step.
Step 4: Hydrogen peroxide <=> Oxygen. 2 Hydrogen peroxide <=> Oxygen + 2 H2O (R00009, EC 1.11.1.6). Catalysed by catalase: BTD91_17935.
Step 5: From the product of step 3: Glyoxylate + L-Glutamate <=> 2-Oxoglutarate + Glycine. Glycine + 2-Oxoglutarate <=> Glyoxylate + L-Glutamate (R00372, EC 2.6.1.44, 2.6.1.-). Catalysed by alanine-glyoxylate transaminase / serine-glyoxylate transaminase / serine-pyruvate transaminase: BTD91_04815; 2-aminoadipate transaminase: BTD91_16740.
- Alternative to step 5: Glyoxylate => Glycine. L-Alanine + Glyoxylate <=> Pyruvate + Glycine (R00369, EC 2.6.1.44, 2.6.1.-). Catalysed by alanine-glyoxylate transaminase / serine-glyoxylate transaminase / serine-pyruvate transaminase: BTD91_04815; 2-aminoadipate transaminase: BTD91_16740.
Step 6: Glycine <=> L-Serine. 5,10-Methylenetetrahydrofolate + Glycine + H2O <=> Tetrahydrofolate + L-Serine (R00945, EC 2.1.2.1). Catalysed by glycine hydroxymethyltransferase: BTD91_02905, BTD91_20540.
Step 7: L-Serine + Glyoxylate <=> Hydroxypyruvate + Glycine (R00588, EC 2.6.1.45). Catalysed by alanine-glyoxylate transaminase / serine-glyoxylate transaminase / serine-pyruvate transaminase: BTD91_04815.
Step 8: Hydroxypyruvate <=> D-Glycerate. D-Glycerate + NAD+ <=> Hydroxypyruvate + NADH + H+ (R01388, EC 1.1.1.29). Catalysed by glycerate dehydrogenase: BTD91_04640.
Step 9: D-Glycerate <=> 3-Phospho-D-glycerate. Reaction R01514. No gene is listed for this step.
Step 10: From the product of step 7: Glycine <=> Ammonia. Glycine + Tetrahydrofolate + NAD+ <=> 5,10-Methylenetetrahydrofolate + Ammonia + CO2 + NADH + H+ (R01221, EC 1.4.1.27). Catalysed by glycine cleavage system P protein (glycine dehydrogenase): gcvP (BTD91_20550); dihydrolipoyl dehydrogenase: BTD91_07585, lpdA (BTD91_09120); glycine cleavage system T protein (aminomethyltransferase): gcvT (BTD91_20530); glycine cleavage system H protein: gcvH (BTD91_20545).

Siroheme biosynthesis, glutamyl-tRNA => siroheme (module M00846, partly present)
Step 1: L-Glutamyl-tRNA(Glu) <=> (S)-4-Amino-5-oxopentanoate. Reaction R04109 (hemA), as in step 2 of module M00121.
Step 2: (S)-4-Amino-5-oxopentanoate <=> 5-Aminolevulinate. Reaction R02272 (hemL), as in step 3 of module M00121.
Step 3: 5-Aminolevulinate <=> Porphobilinogen. Reaction R00036 (hemB), as in step 4 of module M00121.
Step 4: Porphobilinogen <=> Hydroxymethylbilane. Reaction R00084 (hemC), as in step 5 of module M00121.
Step 5: Hydroxymethylbilane <=> Uroporphyrinogen III. Reaction R03165 (BTD91_06785), as in step 6 of module M00121.
Step 6: Uroporphyrinogen III <=> Precorrin 2. 2 S-Adenosyl-L-methionine + Uroporphyrinogen III <=> 2 S-Adenosyl-L-homocysteine + Precorrin 2 (R03194, EC 2.1.1.107). Catalysed by uroporphyrin-III C-methyltransferase: cobA (BTD91_19855); uroporphyrin-III C-methyltransferase: BTD91_06780.
Step 7: Precorrin 2 <=> Sirohydrochlorin. Precorrin 2 + NAD+ <=> Sirohydrochlorin + NADH + H+ (R03947, EC 1.3.1.76). Catalysed by precorrin-2 dehydrogenase: BTD91_14220.
Step 8: Sirohydrochlorin <=> Siroheme. Reaction R02864. No gene is listed for this step.

Pantothenate biosynthesis, valine/L-aspartate => pantothenate (module M00119, partly present)
Step 1: L-Valine <=> 3-Methyl-2-oxobutanoic acid. Reaction R01214 (BTD91_06375), as in step 5 of module M00019.
Step 2: 3-Methyl-2-oxobutanoic acid <=> 2-Dehydropantoate. 5,10-Methylenetetrahydrofolate + 3-Methyl-2-oxobutanoic acid + H2O <=> Tetrahydrofolate + 2-Dehydropantoate (R01226, EC 2.1.2.11). Catalysed by 3-methyl-2-oxobutanoate hydroxymethyltransferase: panB (BTD91_09160).
Step 3: 2-Dehydropantoate <=> (R)-Pantoate. (R)-Pantoate + NADP+ <=> 2-Dehydropantoate + NADPH + H+ (R02472, EC 1.1.1.169). Catalysed by 2-dehydropantoate 2-reductase: panE (BTD91_09925).
Step 4: New starting compound: L-Aspartate <=> beta-Alanine. L-Aspartate <=> beta-Alanine + CO2 (R00489, EC 4.1.1.11). Catalysed by aspartate 1-decarboxylase: panP (BTD91_12360).
Step 5: (R)-Pantoate + beta-Alanine <=> Pantothenate. ATP + (R)-Pantoate + beta-Alanine <=> AMP + Diphosphate + Pantothenate (R02473, EC 6.3.2.1). Catalysed by pantoate--beta-alanine ligase: panC (BTD91_09155).

Ornithine-ammonia cycle (module M00978, partly present)
Step 1: Ammonia <=> L-Glutamine. ATP + L-Glutamate + Ammonia <=> ADP + Orthophosphate + L-Glutamine (R00253, EC 6.3.1.2). Catalysed by glutamine synthetase: glnA (BTD91_05825).
Step 2: L-Glutamine <=> Carbamoyl phosphate. 2 ATP + L-Glutamine + HCO3- + H2O <=> 2 ADP + Orthophosphate + L-Glutamate + Carbamoyl phosphate (R00575, EC 6.3.5.5). Catalysed by carbamoyl-phosphate synthase large subunit: carB (BTD91_04035); carbamoyl-phosphate synthase small subunit: carA (BTD91_04040).
Step 3: Carbamoyl phosphate <=> L-Citrulline. Carbamoyl phosphate + L-Ornithine <=> Orthophosphate + L-Citrulline (R01398, EC 2.1.3.3). Catalysed by ornithine carbamoyltransferase: argF (BTD91_07370), BTD91_08245.
Step 4: L-Citrulline <=> N-(L-Arginino)succinate. ATP + L-Citrulline + L-Aspartate <=> AMP + Diphosphate + N-(L-Arginino)succinate (R01954, EC 6.3.4.5). Catalysed by argininosuccinate synthase: BTD91_07565.
Step 5: N-(L-Arginino)succinate <=> L-Arginine. N-(L-Arginino)succinate <=> Fumarate + L-Arginine (R01086, EC 4.3.2.1). Catalysed by argininosuccinate lyase / amino-acid N-acetyltransferase: argH (BTD91_07570).
Step 6: L-Arginine <=> CO2 + Ammonia. Reaction R13308. No gene is listed for this step.

Trehalose biosynthesis, D-glucose-1P => trehalose (module M00565, partly present)
Step 1: D-Glucose 1-phosphate <=> ADP-glucose. ATP + D-Glucose 1-phosphate <=> Diphosphate + ADP-glucose (R00948, EC 2.7.7.27). Catalysed by glucose-1-phosphate adenylyltransferase: glgC (BTD91_01185), glgC (BTD91_16175).
Step 2: ADP-glucose <=> Amylose. ADP-glucose + Amylose <=> ADP + Amylose (R02421, EC 2.4.1.21). Catalysed by starch synthase: glgA (BTD91_01180).
Step 3: Amylose <=> Starch (R02110, EC 2.4.1.18). Catalysed by 1,4-alpha-glucan branching enzyme: glgB (BTD91_18090).
Step 4: Starch <=> Maltodextrin. Starch + n H2O <=> (n+1) Maltodextrin (R11261, EC 3.2.1.68). Catalysed by isoamylase: glgX (BTD91_17970).
Step 5: Maltodextrin <=> 1-alpha-D-[(1->4)-alpha-D-Glucosyl](n-1)-alpha-D-glucopyranoside. Reaction R01824. No gene is listed for this step.
Step 6: 1-alpha-D-[(1->4)-alpha-D-Glucosyl](n-1)-alpha-D-glucopyranoside <=> alpha,alpha-Trehalose. Reaction R11256. No gene is listed for this step.

C10-C20 isoprenoid biosynthesis, bacteria (module M00364, partly present)
Step 1: Dimethylallyl diphosphate + Isopentenyl diphosphate <=> Geranyl diphosphate. Dimethylallyl diphosphate + Isopentenyl diphosphate <=> Diphosphate + Geranyl diphosphate (R01658, EC 2.5.1.1). Catalysed by farnesyl diphosphate synthase: ispA (BTD91_03035).
Step 2: Geranyl diphosphate + Isopentenyl diphosphate <=> trans,trans-Farnesyl diphosphate. Geranyl diphosphate + Isopentenyl diphosphate <=> Diphosphate + trans,trans-Farnesyl diphosphate (R02003, EC 2.5.1.10). Catalysed by farnesyl diphosphate synthase: ispA.
Step 3: trans,trans-Farnesyl diphosphate + Isopentenyl diphosphate <=> Geranylgeranyl diphosphate. Reaction R02061. No gene is listed for this step.

Further reactions
- 3-Oxo-OPC8-CoA <=> OPC6-CoA. OPC6-CoA + Acetyl-CoA <=> CoA + 3-Oxo-OPC8-CoA (R07891, EC 2.3.1.16). Catalysed by acetyl-CoA acyltransferase: fadA (BTD91_06155), fadI (BTD91_10800).
- 3-Oxo-OPC6-CoA <=> OPC4-CoA. OPC4-CoA + Acetyl-CoA <=> CoA + 3-Oxo-OPC6-CoA (R07895, EC 2.3.1.16). Catalysed by acetyl-CoA acyltransferase: fadA, fadI.
- 3-Oxo-OPC4-CoA <=> (+)-7-Isojasmonic acid CoA. (+)-7-Isojasmonic acid CoA + Acetyl-CoA <=> CoA + 3-Oxo-OPC4-CoA (R07899, EC 2.3.1.16). Catalysed by acetyl-CoA acyltransferase: fadA, fadI.
- Acetyl-CoA <=> Acetoacetyl-CoA. 2 Acetyl-CoA <=> CoA + Acetoacetyl-CoA (R00238, EC 2.3.1.16, 2.3.1.9). Catalysed by acetyl-CoA C-acetyltransferase: BTD91_19630; acetyl-CoA acyltransferase: fadA, fadI.
- (S)-3-Hydroxy-3-methylglutaryl-CoA <=> (R)-Mevalonate. (R)-Mevalonate + CoA + 2 NADP+ <=> (S)-3-Hydroxy-3-methylglutaryl-CoA + 2 NADPH + 2 H+ (R02082, EC 1.1.1.34). Catalysed by hydroxymethylglutaryl-CoA reductase (NADPH): BTD91_14925.
- trans-Anhydromevalonate 5-phosphate <=> Isopentenyl phosphate. trans-Anhydromevalonate 5-phosphate <=> Isopentenyl phosphate + CO2 (R12895, EC 4.1.1.126). Catalysed by flavin prenyltransferase: BTD91_08100.
- D-Mannose 6-phosphate <=> D-Mannose 1-phosphate (R01818, EC 5.4.2.8). Catalysed by phosphomannomutase: BTD91_15480, BTD91_15545.
- D-Mannose 1-phosphate <=> GDP-mannose. GTP + D-Mannose 1-phosphate <=> Diphosphate + GDP-mannose (R00885, EC 2.7.7.13). Catalysed by mannose-1-phosphate guanylyltransferase: BTD91_15475.
- Anthraniloyl-CoA <=> 2-Methylquinolin-4-ol. Anthraniloyl-CoA + 2 Malonyl-CoA <=> 2-Methylquinolin-4-ol + 3 CO2 + 3 CoA (R12049, EC 2.3.1.-). Catalysed by acyl carrier protein: acpP (BTD91_01460), BTD91_10410, BTD91_10415.
- Indoleglycerol phosphate <=> Indole. Indoleglycerol phosphate <=> Indole + D-Glyceraldehyde 3-phosphate (R02340, EC 4.2.1.20). Catalysed by tryptophan synthase alpha chain: trpA; tryptophan synthase beta chain: trpB.
- L-Methionine <=> S-Adenosyl-L-methionine. Orthophosphate + Diphosphate + S-Adenosyl-L-methionine <=> ATP + L-Methionine + H2O (R00177, EC 2.5.1.6). Catalysed by S-adenosylmethionine synthetase: metK (BTD91_08555).
- Prephenate <=> L-Arogenate. Oxaloacetate + L-Arogenate <=> L-Aspartate + Prephenate (R01731, EC 2.6.1.57). Catalysed by aromatic-amino-acid transaminase: BTD91_12440.
- L-Arogenate <=> L-Phenylalanine. L-Arogenate <=> L-Phenylalanine + H2O + CO2 (R00691, EC 4.2.1.51). Catalysed by chorismate mutase / prephenate dehydratase: pheA.
- L-Glutamate + L-Cysteine => gamma-L-Glutamyl-L-cysteine. ATP + L-Glutamate + L-Cysteine <=> ADP + Orthophosphate + gamma-L-Glutamyl-L-cysteine (R00894, EC 6.3.2.2). Catalysed by glutamate---cysteine ligase: BTD91_09010.
- trans,trans-Farnesyl diphosphate <=> di-trans,poly-cis-Undecaprenyl diphosphate. trans,trans-Farnesyl diphosphate + 8 Isopentenyl diphosphate <=> di-trans,poly-cis-Undecaprenyl diphosphate + 8 Diphosphate (R06447, EC 2.5.1.31). Catalysed by undecaprenyl diphosphate synthase: BTD91_02790.
- trans,trans-Farnesyl diphosphate <=> all-trans-Octaprenyl diphosphate. trans,trans-Farnesyl diphosphate + 5 Isopentenyl diphosphate <=> all-trans-Octaprenyl diphosphate + 5 Diphosphate (R09248, EC 2.5.1.90). Catalysed by octaprenyl-diphosphate synthase: ispB (BTD91_04605).
- Acyl-carrier protein + Malonyl-CoA <=> Malonyl-[acyl-carrier protein]. Malonyl-CoA + Acyl-carrier protein <=> CoA + Malonyl-[acyl-carrier protein] (R01626, EC 2.3.1.39). Catalysed by [acyl-carrier-protein] S-malonyltransferase: fabD (BTD91_01470).
- Acetyl-CoA <=> Malonyl-CoA. ATP + Acetyl-CoA + HCO3- <=> ADP + Orthophosphate + Malonyl-CoA (R00742, EC 6.4.1.2). Catalysed by acetyl-CoA carboxylase, biotin carboxylase subunit: accC (BTD91_07280); acetyl-CoA carboxylase carboxyl transferase subunit alpha: accA (BTD91_02730); acetyl-CoA carboxylase carboxyl transferase subunit beta: BTD91_01990, BTD91_12725; acetyl-CoA carboxylase biotin carboxyl carrier protein: BTD91_07285.
- Propanoyl-CoA + Acetyl-CoA <=> 2-Methylacetoacetyl-CoA. Propanoyl-CoA + Acetyl-CoA <=> CoA + 2-Methylacetoacetyl-CoA (R00927, EC 2.3.1.16). Catalysed by acetyl-CoA acyltransferase: fadA, fadI.
- Acetaldehyde <=> Acetate. Acetaldehyde + NADP+ + H2O <=> Acetate + NADPH + H+ (R00711, EC 1.2.1.-). Catalysed by aldehyde dehydrogenase: BTD91_16350.
- Malonyl-CoA <=> Dodecanoyl-[acyl-carrier protein]. Malonyl-CoA + Acetyl-CoA <=> Dodecanoyl-[acyl-carrier protein] (R11671). Catalysed by 3-oxoacyl-[acyl-carrier protein] reductase: fabG (BTD91_01465), fabG (BTD91_10350), BTD91_17200; [acyl-carrier-protein] S-malonyltransferase: fabD.
- L-Aspartate <=> Oxaloacetate. L-Aspartate + 2-Oxoglutarate <=> Oxaloacetate + L-Glutamate (R00355, EC 2.6.1.1). Catalysed by aspartate aminotransferase: BTD91_20065.
- Oxaloacetate <=> Phosphoenolpyruvate. ATP + Oxaloacetate <=> ADP + Phosphoenolpyruvate + CO2 (R00341, EC 4.1.1.49). Catalysed by phosphoenolpyruvate carboxykinase (ATP): pckA (BTD91_05785).
- Pyruvate <=> Phosphoenolpyruvate. ATP + Pyruvate + H2O <=> AMP + Phosphoenolpyruvate + Orthophosphate (R00199, EC 2.7.9.2). Catalysed by pyruvate, water dikinase: ppsA (BTD91_16020).
- Pyruvate <=> Phosphoenolpyruvate. ATP + Pyruvate <=> ADP + Phosphoenolpyruvate (R00200, EC 2.7.1.40). Catalysed by pyruvate kinase: pyk (BTD91_01400), pykF (BTD91_04460).
- Pyruvate <=> Acetyl-CoA. Pyruvate + CoA + NAD+ <=> Acetyl-CoA + CO2 + NADH + H+ (R00209, EC 1.2.1.104). Catalysed by pyruvate dehydrogenase E1 component: aceE (BTD91_09110); dihydrolipoyl dehydrogenase: BTD91_07585, lpdA; pyruvate dehydrogenase E2 component (dihydrolipoyllysine-residue acetyltransferase): aceF (BTD91_09115).
- 4-Coumarate <=> 4-Hydroxystyrene. 4-Coumarate <=> 4-Hydroxystyrene + CO2 (R02952, EC 4.1.1.102). Catalysed by flavin prenyltransferase: BTD91_08100.
- L-Tyrosine <=> 3-(4-Hydroxyphenyl)pyruvate. L-Tyrosine + 2-Oxoglutarate <=> 3-(4-Hydroxyphenyl)pyruvate + L-Glutamate (R00734, EC 2.6.1.1, 2.6.1.57, 2.6.1.9). Catalysed by aspartate aminotransferase: BTD91_20065; histidinol-phosphate aminotransferase: hisC, BTD91_11635; aromatic-amino-acid transaminase: BTD91_12440.
- Dimethylallyl diphosphate <=> tRNA containing 6-isopentenyladenosine. Dimethylallyl diphosphate + tRNA adenine <=> Diphosphate + tRNA containing 6-isopentenyladenosine (R01122, EC 2.5.1.75). Catalysed by tRNA dimethylallyltransferase: miaA (BTD91_05040).
- Dimethylallyl diphosphate <=> 1-Hydroxy-2-methyl-2-butenyl 4-diphosphate. Dimethylallyl diphosphate + 2 Oxidized ferredoxin + H2O <=> 1-Hydroxy-2-methyl-2-butenyl 4-diphosphate + 2 Reduced ferredoxin + 2 H+ (R08210, EC 1.17.7.4). Catalysed by 4-hydroxy-3-methylbut-2-en-1-yl diphosphate reductase: ispH.
- Menaquinone <=> Menaquinol. Menaquinone + H+ + NADH <=> Menaquinol + NAD+ (R02964, EC 1.6.5.2). Catalysed by NAD(P)H dehydrogenase (quinone): wrbA (BTD91_02625).
- Phylloquinol <=> Phylloquinone. Phylloquinone + NADH + H+ <=> Phylloquinol + NAD+ (R03816, EC 1.6.5.2). Catalysed by NAD(P)H dehydrogenase (quinone): wrbA.
- L-Valine <=> 3-Methyl-2-oxobutanoic acid. L-Valine + Pyruvate <=> 3-Methyl-2-oxobutanoic acid + L-Alanine (R01215, EC 2.6.1.66). Catalysed by valine--pyruvate aminotransferase: BTD91_06205; alanine-synthesizing transaminase: BTD91_10990.
- 2-Oxoglutarate <=> Succinyl-CoA. 2-Oxoglutarate + CoA + NAD+ <=> Succinyl-CoA + CO2 + NADH + H+ (R08549, EC 1.2.1.105). Catalysed by 2-oxoglutarate dehydrogenase E1 component: sucA (BTD91_02205); dihydrolipoyl dehydrogenase: BTD91_07585, lpdA; 2-oxoglutarate dehydrogenase E2 component (dihydrolipoamide succinyltransferase): odhB (BTD91_02200).
- L-Glutamate <=> 2-Oxoglutarate. 2 L-Glutamate + NADP+ <=> L-Glutamine + 2-Oxoglutarate + NADPH + H+ (R00114, EC 1.4.1.13). Catalysed by glutamate synthase (NADPH) large chain: gltB (BTD91_03980), gltB (BTD91_03990); glutamate synthase (NADPH) small chain: BTD91_03985, BTD91_03995.
- L-Glutamate <=> L-Glutamyl 5-phosphate. ATP + L-Glutamate <=> ADP + L-Glutamyl 5-phosphate (R00239, EC 2.7.2.11). Catalysed by glutamate 5-kinase: proB (BTD91_03095).
- L-Glutamate <=> N-Acetyl-L-glutamate. Acetyl-CoA + L-Glutamate <=> CoA + N-Acetyl-L-glutamate (R00259, EC 2.3.1.1). Catalysed by argininosuccinate lyase / amino-acid N-acetyltransferase: argH; amino-acid N-acetyltransferase: argA (BTD91_09895); N-acetylglutamate synthase: BTD91_13360.
- N-Acetyl-L-glutamate <=> N-Acetyl-L-glutamate 5-phosphate. ATP + N-Acetyl-L-glutamate <=> ADP + N-Acetyl-L-glutamate 5-phosphate (R02649, EC 2.7.2.8). Catalysed by acetylglutamate kinase: argB (BTD91_07560).
- L-Glutamate + L-Aspartate 4-semialdehyde <=> 2-Oxoglutarate + L-2,4-Diaminobutanoate (R06977, EC 2.6.1.76). Catalysed by diaminobutyrate-2-oxoglutarate transaminase: BTD91_00730, ectB (BTD91_17645).
- Uroporphyrinogen I <=> Coproporphyrinogen I. Uroporphyrinogen I <=> Coproporphyrinogen I + 4 CO2 (R04972, EC 4.1.1.37). Catalysed by uroporphyrinogen decarboxylase: hemE.
- Heme <=> Heme O. Heme + H2O + trans,trans-Farnesyl diphosphate <=> Heme O + Diphosphate (R07411, EC 2.5.1.141). Catalysed by heme o synthase: cyoE (BTD91_11320), BTD91_15500.
- Heme O <=> Heme A. Heme O + H2O + 2 Acceptor <=> Heme A + 2 Reduced acceptor (R07412, EC 1.17.99.9). Catalysed by heme a synthase: BTD91_15505.
- Heme <=> Biliverdin-IX-delta. Heme + 3 Reduced acceptor + 3 Oxygen <=> Biliverdin-IX-delta + CO + Fe2+ + 3 Acceptor + 3 H2O (R11816, EC 1.14.99.58). Catalysed by heme oxygenase (biliverdin-IX-beta and delta-forming): hutZ (BTD91_18545).
- 3-Phospho-D-glycerate <=> 3-Phospho-D-glyceroyl phosphate. ATP + 3-Phospho-D-glycerate <=> ADP + 3-Phospho-D-glyceroyl phosphate (R01512, EC 2.7.2.3). Catalysed by phosphoglycerate kinase: BTD91_08585.
- 3-Phospho-D-glycerate <=> 3-Phosphonooxypyruvate. 3-Phospho-D-glycerate + NAD+ <=> 3-Phosphonooxypyruvate + NADH + H+ (R01513, EC 1.1.1.95). Catalysed by D-3-phosphoglycerate dehydrogenase / 2-oxoglutarate reductase: serA (BTD91_08620), BTD91_13650.
- L-Serine <=> Pyruvate. L-Serine <=> Pyruvate + Ammonia (R00220, EC 4.3.1.17, 4.3.1.19). Catalysed by L-serine dehydratase: BTD91_12500, BTD91_15355; threonine dehydratase: ilvA (BTD91_06365).
- L-Serine <=> O-Phospho-L-serine. O-Phospho-L-serine + H2O <=> L-Serine + Orthophosphate (R00582, EC 3.1.3.3). Catalysed by phosphoserine phosphatase: serB (BTD91_09525).
- O-Phospho-L-serine <=> 3-Phosphonooxypyruvate. O-Phospho-L-serine + 2-Oxoglutarate <=> 3-Phosphonooxypyruvate + L-Glutamate (R04173, EC 2.6.1.52). Catalysed by phosphoserine aminotransferase: serC (BTD91_12405).
- L-Cystathionine <=> L-Homocysteine. L-Cystathionine + H2O <=> L-Homocysteine + Ammonia + Pyruvate (R01286, EC 4.4.1.13). Catalysed by cysteine-S-conjugate beta-lyase: BTD91_11820.
- L-Homocysteine <=> L-Methionine. 5-Methyltetrahydrofolate + L-Homocysteine <=> Tetrahydrofolate + L-Methionine (R00946, EC 2.1.1.13). Catalysed by 5-methyltetrahydrofolate--homocysteine methyltransferase: metH (BTD91_04825).
- 2-(2'-Methylthio)ethylmalic acid <=> 3-(2'-Methylthio)ethylmalic acid (R08620, EC 4.2.1.170). Catalysed by 3-isopropylmalate/(R)-2-methylmalate dehydratase large subunit: leuC.
- 2-Oxo-5-methylthiopentanoic acid <=> Homomethionine. 2-Oxo-5-methylthiopentanoic acid + L-Amino acid <=> Homomethionine + 2-Oxo acid (R08622, EC 2.6.1.-). Catalysed by branched-chain amino acid aminotransferase: BTD91_06375.
- L-Homocysteine <=> L-Methionine. 5-Methyltetrahydropteroyltri-L-glutamate + L-Homocysteine <=> Tetrahydropteroyltri-L-glutamate + L-Methionine (R04405, EC 2.1.1.14). Catalysed by 5-methyltetrahydropteroyltriglutamate--homocysteine methyltransferase: BTD91_00240, metE (BTD91_00900).
- D-Glycerate <=> 2-Phospho-D-glycerate. D-Glycerate + ATP <=> 2-Phospho-D-glycerate + ADP (R08572, EC 2.7.1.165). Catalysed by glycerate 2-kinase: BTD91_17930; glycerate 2-kinase: BTD91_16595.
- 2-Phospho-D-glycerate <=> Phosphoenolpyruvate. 2-Phospho-D-glycerate <=> Phosphoenolpyruvate + H2O (R00658, EC 4.2.1.11). Catalysed by enolase 1/2/3: eno (BTD91_08765).
- 2-Phospho-D-glycerate <=> 3-Phospho-D-glycerate (R01518, EC 5.4.2.12). Catalysed by 2,3-bisphosphoglycerate-independent phosphoglycerate mutase: gpmM (BTD91_05275).
- Ammonia <=> Carbamoyl phosphate. ATP + Ammonia + HCO3- <=> ADP + Carbamoyl phosphate + H2O (R00150, EC 2.7.2.2). Catalysed by carbamate kinase: arcC (BTD91_07375).
- Ammonia <=> L-Glutamine. L-Glutamine + H2O <=> L-Glutamate + Ammonia (R00256, EC 3.5.1.2, 6.3.5.5). Catalysed by glutaminase: glsB (BTD91_08470); carbamoyl-phosphate synthase large subunit: carB; carbamoyl-phosphate synthase small subunit: carA.
